A KEGG organism pathway
Organism: Candidatus Portiera aleyrodidarum MED (Bemisia tabaci) (Prokaryotes > Bacteria > other Gammaproteobacteria > Portiera)
Derived from the reference map by orthology, which does not show that the pathway is active here.

Reaction sequence 1:
1) Phosphoenolpyruvate + D-Erythrose 4-phosphate => 2-Dehydro-3-deoxy-D-arabino-heptonate 7-phosphate. Phosphoenolpyruvate + D-Erythrose 4-phosphate + H2O <=> 2-Dehydro-3-deoxy-D-arabino-heptonate 7-phosphate + Orthophosphate (R01826, EC 2.5.1.54). Catalysed by 3-deoxy-7-phosphoheptulonate synthase: O3E_01005.
2) 2-Dehydro-3-deoxy-D-arabino-heptonate 7-phosphate => 3-Dehydroquinate. 2-Dehydro-3-deoxy-D-arabino-heptonate 7-phosphate <=> 3-Dehydroquinate + Orthophosphate (R03083, EC 4.2.3.4). Catalysed by 3-dehydroquinate synthase: O3E_00970.
3) 3-Dehydroquinate => 3-Dehydroshikimate. 3-Dehydroquinate <=> 3-Dehydroshikimate + H2O (R03084, EC 4.2.1.10). Catalysed by 3-dehydroquinate dehydratase II: O3E_01185.
4) 3-Dehydroshikimate => Shikimate. Shikimate + NADP+ <=> 3-Dehydroshikimate + NADPH + H+ (R02413, EC 1.1.1.25). Catalysed by shikimate dehydrogenase: O3E_01245.
5) Shikimate => Shikimate 3-phosphate. ATP + Shikimate <=> ADP + Shikimate 3-phosphate (R02412, EC 2.7.1.71). Catalysed by shikimate kinase: O3E_00975.
6) Shikimate 3-phosphate => 5-O-(1-Carboxyvinyl)-3-phosphoshikimate. Phosphoenolpyruvate + Shikimate 3-phosphate <=> Orthophosphate + 5-O-(1-Carboxyvinyl)-3-phosphoshikimate (R03460, EC 2.5.1.19). Catalysed by 3-phosphoshikimate 1-carboxyvinyltransferase: O3E_00900.
7) 5-O-(1-Carboxyvinyl)-3-phosphoshikimate => Chorismate. 5-O-(1-Carboxyvinyl)-3-phosphoshikimate <=> Chorismate + Orthophosphate (R01714, EC 4.2.3.5). Catalysed by chorismate synthase: O3E_00930.

Reaction sequence 2:
1) Chorismate => Anthranilate. Chorismate + Ammonia <=> Anthranilate + Pyruvate + H2O (R00985, EC 4.1.3.27). Catalysed by anthranilate synthase component I: O3E_01465; anthranilate synthase component II: O3E_01470. Alternatively: Chorismate + L-Glutamine <=> Anthranilate + Pyruvate + L-Glutamate (R00986, EC 4.1.3.27). Catalysed by anthranilate synthase component I: O3E_01465; anthranilate synthase component II: O3E_01470.
2) Anthranilate => N-(5-Phospho-D-ribosyl)anthranilate. N-(5-Phospho-D-ribosyl)anthranilate + Diphosphate <=> Anthranilate + 5-Phospho-alpha-D-ribose 1-diphosphate (R01073, EC 2.4.2.18). Catalysed by anthranilate phosphoribosyltransferase: O3E_01475.
3) N-(5-Phospho-D-ribosyl)anthranilate <=> 1-(2-Carboxyphenylamino)-1-deoxy-D-ribulose 5-phosphate (R03509, EC 5.3.1.24). Catalysed by phosphoribosylanthranilate isomerase: O3E_00240.
4) 1-(2-Carboxyphenylamino)-1-deoxy-D-ribulose 5-phosphate => Indoleglycerol phosphate. 1-(2-Carboxyphenylamino)-1-deoxy-D-ribulose 5-phosphate <=> Indoleglycerol phosphate + CO2 + H2O (R03508, EC 4.1.1.48). Catalysed by indole-3-glycerol phosphate synthase: O3E_01480.
5) Indoleglycerol phosphate => L-Tryptophan. L-Serine + Indoleglycerol phosphate <=> L-Tryptophan + D-Glyceraldehyde 3-phosphate + H2O (R02722, EC 4.2.1.20). Catalysed by tryptophan synthase alpha chain: trpA (O3E_01385); tryptophan synthase beta chain: O3E_01380.

Reaction sequence 3:
1) L-Aspartate => 4-Phospho-L-aspartate. ATP + L-Aspartate <=> ADP + 4-Phospho-L-aspartate (R00480, EC 2.7.2.4). Catalysed by aspartate kinase: O3E_01360.
2) 4-Phospho-L-aspartate => L-Aspartate 4-semialdehyde. L-Aspartate 4-semialdehyde + Orthophosphate + NADP+ <=> 4-Phospho-L-aspartate + NADPH + H+ (R02291, EC 1.2.1.11). Catalysed by aspartate-semialdehyde dehydrogenase: O3E_00230.
3) L-Aspartate 4-semialdehyde => L-Homoserine. L-Homoserine + NAD+ <=> L-Aspartate 4-semialdehyde + NADH + H+ (R01773, EC 1.1.1.3). Catalysed by homoserine dehydrogenase: O3E_01690. Alternatively: L-Homoserine + NADP+ <=> L-Aspartate 4-semialdehyde + NADPH + H+ (R01775, EC 1.1.1.3). Catalysed by homoserine dehydrogenase: O3E_01690.
4) L-Homoserine => O-Phospho-L-homoserine. ATP + L-Homoserine <=> ADP + O-Phospho-L-homoserine (R01771, EC 2.7.1.39). Catalysed by homoserine kinase type II: O3E_01590.
5) O-Phospho-L-homoserine => L-Threonine. O-Phospho-L-homoserine + H2O <=> L-Threonine + Orthophosphate (R01466, EC 4.2.3.1). Catalysed by threonine synthase: O3E_01695.

Reaction sequence 4 (genes listed for only part of it):
1) Pyruvate => (S)-2-Acetolactate. (S)-2-Acetolactate + CO2 <=> 2 Pyruvate (R00226, EC 2.2.1.6). Catalysed by acetolactate synthase I/II/III large subunit: O3E_01660; acetolactate synthase I/III small subunit: ilvH (O3E_01665).
2) (S)-2-Acetolactate <=> 3-Hydroxy-3-methyl-2-oxobutanoic acid (R05071, EC 1.1.1.86). Catalysed by ketol-acid reductoisomerase: O3E_01670.
3) 3-Hydroxy-3-methyl-2-oxobutanoic acid => (R)-2,3-Dihydroxy-3-methylbutanoate. (R)-2,3-Dihydroxy-3-methylbutanoate + NADP+ <=> 3-Hydroxy-3-methyl-2-oxobutanoic acid + NADPH + H+ (R04440, EC 1.1.1.86). Catalysed by ketol-acid reductoisomerase: O3E_01670.
- Alternative to steps 2-3: (S)-2-Acetolactate => (R)-2,3-Dihydroxy-3-methylbutanoate. (R)-2,3-Dihydroxy-3-methylbutanoate + NADP+ <=> (S)-2-Acetolactate + NADPH + H+ (R04439, EC 1.1.1.86). Catalysed by ketol-acid reductoisomerase: O3E_01670.
4) (R)-2,3-Dihydroxy-3-methylbutanoate => 3-Methyl-2-oxobutanoic acid. (R)-2,3-Dihydroxy-3-methylbutanoate <=> 3-Methyl-2-oxobutanoic acid + H2O (R04441, EC 4.2.1.9). Catalysed by dihydroxy-acid dehydratase: O3E_00285.
5) 3-Methyl-2-oxobutanoic acid <=> L-Valine. Reaction R01214. No gene is listed for this step.
6) New starting compound: 2-Oxobutanoate => (S)-2-Aceto-2-hydroxybutanoate. Pyruvate + 2-Oxobutanoate <=> (S)-2-Aceto-2-hydroxybutanoate + CO2 (R08648, EC 2.2.1.6). Catalysed by acetolactate synthase I/II/III large subunit: O3E_01660; acetolactate synthase I/III small subunit: ilvH.
7) (S)-2-Aceto-2-hydroxybutanoate <=> (R)-3-Hydroxy-3-methyl-2-oxopentanoate (R05069, EC 1.1.1.86). Catalysed by ketol-acid reductoisomerase: O3E_01670.
8) (R)-3-Hydroxy-3-methyl-2-oxopentanoate => (R)-2,3-Dihydroxy-3-methylpentanoate. (R)-2,3-Dihydroxy-3-methylpentanoate + NADP+ <=> (R)-3-Hydroxy-3-methyl-2-oxopentanoate + NADPH + H+ (R05068, EC 1.1.1.86). Catalysed by ketol-acid reductoisomerase: O3E_01670.
9) (R)-2,3-Dihydroxy-3-methylpentanoate => (S)-3-Methyl-2-oxopentanoic acid. (R)-2,3-Dihydroxy-3-methylpentanoate <=> (S)-3-Methyl-2-oxopentanoic acid + H2O (R05070, EC 4.2.1.9). Catalysed by dihydroxy-acid dehydratase: O3E_00285.
10) (S)-3-Methyl-2-oxopentanoic acid <=> L-Isoleucine. Reaction R02199. No gene is listed for this step.

Reaction sequence 5 (genes listed for only part of it):
1) 5-Phospho-alpha-D-ribose 1-diphosphate => 1-(5-Phospho-D-ribosyl)-ATP. 1-(5-Phospho-D-ribosyl)-ATP + Diphosphate <=> ATP + 5-Phospho-alpha-D-ribose 1-diphosphate (R01071, EC 2.4.2.17). Catalysed by ATP phosphoribosyltransferase: hisG (O3E_01545); ATP phosphoribosyltransferase regulatory subunit: O3E_00305.
2) 1-(5-Phospho-D-ribosyl)-ATP => Phosphoribosyl-AMP. 1-(5-Phospho-D-ribosyl)-ATP + H2O <=> Phosphoribosyl-AMP + Diphosphate (R04035, EC 3.6.1.31). Catalysed by phosphoribosyl-ATP pyrophosphohydrolase: O3E_00995.
3) Phosphoribosyl-AMP => 5-(5-Phospho-D-ribosylaminoformimino)-1-(5-phosphoribosyl)-imidazole-4-carboxamide. Phosphoribosyl-AMP + H2O <=> 5-(5-Phospho-D-ribosylaminoformimino)-1-(5-phosphoribosyl)-imidazole-4-carboxamide (R04037, EC 3.5.4.19). Catalysed by phosphoribosyl-AMP cyclohydrolase: O3E_00850.
4) 5-(5-Phospho-D-ribosylaminoformimino)-1-(5-phosphoribosyl)-imidazole-4-carboxamide <=> N-(5'-Phospho-D-1'-ribulosylformimino)-5-amino-1-(5''-phospho-D-ribosyl)-4-imidazolecarboxamide (R04640, EC 5.3.1.16). Catalysed by phosphoribosylformimino-5-aminoimidazole carboxamide ribotide isomerase: O3E_01605.
5) N-(5'-Phospho-D-1'-ribulosylformimino)-5-amino-1-(5''-phospho-D-ribosyl)-4-imidazolecarboxamide => D-erythro-1-(Imidazol-4-yl)glycerol 3-phosphate. N-(5'-Phospho-D-1'-ribulosylformimino)-5-amino-1-(5''-phospho-D-ribosyl)-4-imidazolecarboxamide + L-Glutamine <=> D-erythro-1-(Imidazol-4-yl)glycerol 3-phosphate + 1-(5'-Phosphoribosyl)-5-amino-4-imidazolecarboxamide + L-Glutamate (R04558, EC 4.3.2.10). Catalysed by imidazole glycerol-phosphate synthase subunit HisF: O3E_01600; imidazole glycerol-phosphate synthase subunit HisH: O3E_01625.
6) D-erythro-1-(Imidazol-4-yl)glycerol 3-phosphate => 3-(Imidazol-4-yl)-2-oxopropyl phosphate. D-erythro-1-(Imidazol-4-yl)glycerol 3-phosphate <=> 3-(Imidazol-4-yl)-2-oxopropyl phosphate + H2O (R03457, EC 4.2.1.19). Catalysed by imidazoleglycerol-phosphate dehydratase: O3E_01630.
7) 3-(Imidazol-4-yl)-2-oxopropyl phosphate => L-Histidinol phosphate. L-Histidinol phosphate + 2-Oxoglutarate <=> 3-(Imidazol-4-yl)-2-oxopropyl phosphate + L-Glutamate (R03243, EC 2.6.1.9). Catalysed by histidinol-phosphate aminotransferase: O3E_01595.
8) L-Histidinol phosphate => L-Histidinol. Reaction R03013. No gene is listed for this step.
9) L-Histidinol => L-Histidinal. Reaction R03012. No gene is listed for this step.
10) L-Histidinal => L-Histidine. Reaction R01163. No gene is listed for this step.

Reaction sequence 6 (genes listed for only part of it):
1) L-Aspartate => 4-Phospho-L-aspartate. Reaction R00480 (O3E_01360), as in step 1 of reaction sequence 3.
2) 4-Phospho-L-aspartate => L-Aspartate 4-semialdehyde. Reaction R02291 (O3E_00230), as in step 2 of reaction sequence 3.
3) L-Aspartate 4-semialdehyde => (2S,4S)-4-Hydroxy-2,3,4,5-tetrahydrodipicolinate. L-Aspartate 4-semialdehyde + Pyruvate <=> (2S,4S)-4-Hydroxy-2,3,4,5-tetrahydrodipicolinate + H2O (R10147, EC 4.3.3.7). Catalysed by 4-hydroxy-tetrahydrodipicolinate synthase: O3E_00885.
4) (2S,4S)-4-Hydroxy-2,3,4,5-tetrahydrodipicolinate => 2,3,4,5-Tetrahydrodipicolinate. Reaction R04198 or R04199. No gene is listed for this step.
5) 2,3,4,5-Tetrahydrodipicolinate => N-Succinyl-2-L-amino-6-oxoheptanedioate. Succinyl-CoA + 2,3,4,5-Tetrahydrodipicolinate + H2O <=> CoA + N-Succinyl-2-L-amino-6-oxoheptanedioate (R04365, EC 2.3.1.117). Catalysed by 2,3,4,5-tetrahydropyridine-2,6-dicarboxylate N-succinyltransferase: O3E_01045.
6) N-Succinyl-2-L-amino-6-oxoheptanedioate => N-Succinyl-LL-2,6-diaminoheptanedioate. N-Succinyl-LL-2,6-diaminoheptanedioate + 2-Oxoglutarate <=> N-Succinyl-2-L-amino-6-oxoheptanedioate + L-Glutamate (R04475, EC 2.6.1.17). Catalysed by acetylornithine/N-succinyldiaminopimelate aminotransferase: O3E_01405.
7) N-Succinyl-LL-2,6-diaminoheptanedioate => LL-2,6-Diaminoheptanedioate. N-Succinyl-LL-2,6-diaminoheptanedioate + H2O <=> Succinate + LL-2,6-Diaminoheptanedioate (R02734, EC 3.5.1.18). Catalysed by succinyl-diaminopimelate desuccinylase: O3E_01050.
8) LL-2,6-Diaminoheptanedioate => meso-2,6-Diaminoheptanedioate. Reaction R02735. No gene is listed for this step.
9) meso-2,6-Diaminoheptanedioate => L-Lysine. Reaction R00451. No gene is listed for this step.

Reaction sequence 7 (genes listed for only part of it):
1) Pyruvate => (R)-2-Methylmalate. Reaction R07399. No gene is listed for this step.
2) (R)-2-Methylmalate => 2-Methylmaleate. (R)-2-Methylmalate <=> 2-Methylmaleate + H2O (R03896, EC 4.2.1.35). Catalysed by 3-isopropylmalate/(R)-2-methylmalate dehydratase large subunit: O3E_00925; 3-isopropylmalate/(R)-2-methylmalate dehydratase small subunit: O3E_00220.
3) 2-Methylmaleate => D-erythro-3-Methylmalate. 2-Methylmaleate + H2O <=> D-erythro-3-Methylmalate (R03898, EC 4.2.1.35). Catalysed by 3-isopropylmalate/(R)-2-methylmalate dehydratase large subunit: O3E_00925; 3-isopropylmalate/(R)-2-methylmalate dehydratase small subunit: O3E_00220.
4) D-erythro-3-Methylmalate => 2-Oxobutanoate. 2-Oxobutanoate + CO2 + NADH + H+ <=> D-erythro-3-Methylmalate + NAD+ (R00994, EC 1.1.1.85). Catalysed by 3-isopropylmalate dehydrogenase: O3E_00225.

Further reactions:
- L-Homocysteine => L-Methionine. 5-Methyltetrahydropteroyltri-L-glutamate + L-Homocysteine <=> Tetrahydropteroyltri-L-glutamate + L-Methionine (R04405, EC 2.1.1.14). Catalysed by 5-methyltetrahydropteroyltriglutamate--homocysteine methyltransferase: O3E_01000.
- N-Acetyl-L-glutamate 5-semialdehyde => N-Acetylornithine. N-Acetylornithine + 2-Oxoglutarate <=> N-Acetyl-L-glutamate 5-semialdehyde + L-Glutamate (R02283, EC 2.6.1.11). Catalysed by acetylornithine/N-succinyldiaminopimelate aminotransferase: O3E_01405.
- L-Threonine => 2-Oxobutanoate. L-Threonine <=> 2-Oxobutanoate + Ammonia (R00996, EC 4.3.1.19). Catalysed by threonine dehydratase: O3E_00130.
- Carbamoyl phosphate + L-Ornithine => L-Citrulline. Carbamoyl phosphate + L-Ornithine <=> Orthophosphate + L-Citrulline (R01398, EC 2.1.3.3). Catalysed by ornithine carbamoyltransferase: O3E_00205.
- Chorismate <=> Prephenate (R01715, EC 5.4.99.5). Catalysed by chorismate mutase / prephenate dehydratase: O3E_00905.
- Prephenate => Phenylpyruvate. Prephenate <=> Phenylpyruvate + H2O + CO2 (R01373, EC 4.2.1.51). Catalysed by chorismate mutase / prephenate dehydratase: O3E_00905.
- Phenylpyruvate => L-Phenylalanine. L-Phenylalanine + 2-Oxoglutarate <=> Phenylpyruvate + L-Glutamate (R00694, EC 2.6.1.9). Catalysed by histidinol-phosphate aminotransferase: O3E_01595.
- 3-(4-Hydroxyphenyl)pyruvate => L-Tyrosine. L-Tyrosine + 2-Oxoglutarate <=> 3-(4-Hydroxyphenyl)pyruvate + L-Glutamate (R00734, EC 2.6.1.9). Catalysed by histidinol-phosphate aminotransferase: O3E_01595.
- L-Arogenate => L-Phenylalanine. L-Arogenate <=> L-Phenylalanine + H2O + CO2 (R00691, EC 4.2.1.51). Catalysed by chorismate mutase / prephenate dehydratase: O3E_00905.
- D-Ribose 5-phosphate => 5-Phospho-alpha-D-ribose 1-diphosphate. ATP + D-Ribose 5-phosphate <=> AMP + 5-Phospho-alpha-D-ribose 1-diphosphate (R01049, EC 2.7.6.1). Catalysed by ribose-phosphate pyrophosphokinase: O3E_01505.
- 3-Methyl-2-oxobutanoic acid => alpha-Isopropylmalate. alpha-Isopropylmalate + CoA <=> Acetyl-CoA + 3-Methyl-2-oxobutanoic acid + H2O (R01213, EC 2.3.3.13). Catalysed by 2-isopropylmalate synthase: O3E_00940.
- alpha-Isopropylmalate => (2R,3S)-3-Isopropylmalate. (2R,3S)-3-Isopropylmalate <=> alpha-Isopropylmalate (R10170, EC 4.2.1.33). Catalysed by 3-isopropylmalate/(R)-2-methylmalate dehydratase large subunit: O3E_00925; 3-isopropylmalate/(R)-2-methylmalate dehydratase small subunit: O3E_00220.
- (2R,3S)-3-Isopropylmalate => 4-Methyl-2-oxopentanoate. (2R,3S)-3-Isopropylmalate + NAD+ <=> 4-Methyl-2-oxopentanoate + CO2 + NADH + H+ (R10052, EC 1.1.1.85). Catalysed by 3-isopropylmalate dehydrogenase: O3E_00225.
- L-Serine => Pyruvate. L-Serine <=> Pyruvate + Ammonia (R00220, EC 4.3.1.19). Catalysed by threonine dehydratase: O3E_00130.

Name of this pathway: Biosynthesis of amino acids - Candidatus Portiera aleyrodidarum MED (Bemisia tabaci)
KEGG pathway paly01230
Class: Pathway map

This map presents a modular architecture of the biosynthesis pathways of twenty amino acids, which may be viewed as consisting of the core part and its extensions. The core part is the KEGG module for conversion of three-carbon compounds from glyceraldehyde-3P to pyruvate, together with the pathways around serine and glycine. This KEGG module is the most conserved one in the KEGG MODULE database and is found in almost all the completely sequenced genomes. The extensions are the pathways containing the reaction modules RM001, RM033, RM032, and RM002 for biosynthesis of branched-chain amino acids (left) and basic amino acids (bottom), and the pathways for biosynthesis of histidine and aromatic amino acids (top right). It is interesting to note that the so-called essential amino acids that cannot be synthesized in human and other organisms generally appear in these extensions. Furthermore, the bottom extension of basic amino acids appears to be most divergent containing multiple pathways for lysine biosynthesis and multiple gene sets for arginine biosynthesis.

Modules complete in this genome:
- Shikimate pathway, phosphoenolpyruvate + erythrose-4P => chorismate (M00022)
- Tryptophan biosynthesis, chorismate => tryptophan (M00023)
- PRPP biosynthesis, ribose-5P => PRPP (M00005)
- Threonine biosynthesis, aspartate => homoserine => threonine (M00018)
- Leucine biosynthesis, 2-oxoisovalerate => 2-oxoisocaproate (M00432)
